KBase model GCF_000177235.2: Exchange and demand reactions
Organism: Evansella cellulosilytica DSM 2522
102 reactions.

Boundary reactions, extracellular space, leaves the system: Gly-Gln; ARSENOBETAINE; Amylotriose; BET; Gly-Cys; Cytosine; D-Mannitol; L-methionine R-oxide; Deoxyguanosine; Gly-Met; Thymidine; Maltohexaose; Inosine; gly-asp-L; N-Acetyl-D-glucosamine; CELB; Butyro-betaine; Fumarate; Deoxycytidine; Gly-Phe; Thyminose; Glycerol-3-phosphate; D-Methionine; Sorbitol; Hg2+; Sucrose; Maltose; Nitrite; Ala-His; Adenosine; Uracil; Ursin; Uridine; Cys-Gly; L-Glutamine; L-Valine; Ala-Gln; Cd2+; BIOT; LACT; L-alanylglycine; Ala-Leu; L-Methionine S-oxide; L-Glutamate; GLUM; L-Arabinose; Pb; L-Methionine; Arsenate; CO2; Succinate; Gly-Tyr; Galactose; ala-L-asp-L; Gly-Leu; ala-L-glu-L; L-Lysine; Nitrate; gly-glu-L; Cytidine; Deoxyadenosine; met-L-ala-L; Deoxyinosine; Xylose; L-Leucine; 4-Hydroxy-benzylalcohol; D-Ribose; Arsenite; gly-pro-L; TRHL; Deoxyuridine; Salicin; L-Isoleucine; Dulcose; D-Mannose; L-Lactate; HYXN; Formate; ala-L-Thr-L; crotonobetaine; gly-asn-L; D-Fructose.
Boundary reactions, extracellular space, both ways: Fe2+; Ca2+; O2; H+; Sulfate; Mn2+; Cl-; fe3; K+; Co2+; Phosphate; Cu2+; Zn2+; Mg; D-Glucose; NH3; Na+; H2O.
Boundary reactions, cytosol, leaves the system: Biomass; S-Adenosyl-4-methylthio-2-oxobutanoate.